Cardiolipin Biosynthesis CL(12:0/14:1(9Z)/22:1(11Z)/24:1(11Z)) (SMP0005993, PW006791)

Organism: Saccharomyces cerevisiae
Category: Metabolite Pathway / Metabolic

Description
The biosynthesis of cardiolipin (CL) begins in the endoplasmic reticulum. Glycerone phosphate interacts with an NADPH resulting in the release of NADP and glycerol 3-phosphate. Glycerol 3-phosphate reacts with glycerol-3-phosphate O-acyltransferase resulting in the release of 1-acyl-sn-glycerol 3-phosphate (lysophosphatidic acid or LysoPA). The resulting compound reacts with an acyl-CoA via lysophosphatidate acyltransferase, resulting in the release of a phosphatidic acid (PA or 1,2-diacyl-sn-glycerol 3-phosphate). Phosphatidic acid is transported to the mitochondrial outer membrane. Once in, it gets transported into the mitochondrial inner membrane. The phosphatidic acid reacts with cytidine triphosphate through a phosphatidate cytidyltransferase resulting in the release of a CDP-diacylglycerol (CDP-DG). The resulting compound reacts with a glycerol 3-phosphate through a CDP-diacylglycerol-glycerol-3-phosphate 3-phosphatidyltransferase resulting in the release of cytidine monophosphate and phosphatidylglycerophosphate (PGP). PGP reacts with phosphatidylglycerophosphatase GEP4 resulting in the release of phosphatidylglycerol (PG). PG reacts with a CDP-DG through a cardiolipin synthase resulting in the release of CL and cytidine monophosphate. Cardiolipin remodelling begins with the removal of an acyl chain to form 1-monolysocardiolipin (1-MLCL) via the lipase Cld1p. This is followed by the enzyme Taz1p transferring an acyl chain from a phospholipid (e.g. phosphatidylcholine) to reform cardiolipin.

Reactions
1. Hydrogen Ion + Glycerone phosphate + NADPH => NADP + Glycerol 3-phosphate
2. (2E)-Hexadecenoyl-CoA + Glycerol 3-phosphate => Coenzyme A + 1-palmitoylglycerol 3-phosphate; enzyme: Glycerol-3-phosphate O-acyltransferase (GPT2, SCT1)
3. Palmityl-CoA + 1-palmitoylglycerol 3-phosphate => Coenzyme A + PA(12:0/14:1(9Z)); enzyme: oleoyl-CoA: lysophosphatidate acyltransferase (LOA1, ALE1, TGL4, SLC1, TGL5)
4. Transport: PA(12:0/14:1(9Z)) [Mitochondrial Outer Membrane] => PA(12:0/14:1(9Z)) [Inner Membrane]; transporter: Ups1/Mdm35p heterodimer (UPS1, MDM35)
5. Transport: PA(12:0/14:1(9Z)) [Endoplasmic Reticulum] => PA(12:0/14:1(9Z)) [Mitochondrial Outer Membrane]; transporter: ERMES COMPLEX (MMM1, MDM12, MDM10, MDM34)
6. PA(12:0/14:1(9Z)) + Cytidine triphosphate + Hydrogen Ion => CDP-DG(12:0/14:1(9Z)) + Pyrophosphate; enzyme: Phosphatidate cytidylyltransferase (CDS1, TAM41); EC 2.7.7.41
7. CDP-DG(12:0/14:1(9Z)) + Glycerol 3-phosphate => Cytidine monophosphate + PGP(16:0/16:0) + Hydrogen Ion; enzyme: CDP-diacylglycerol--glycerol-3-phosphate 3-phosphatidyltransferase (PGS1); EC 2.7.8.5
8. Water + PGP(16:0/16:0) => PG(16:0/16:0) + Phosphate; enzyme: Phosphatidylglycerophosphatase GEP4, mitochondrial (GEP4); EC 3.1.3.27
9. PG(16:0/16:0) + CDP-DG(16:0/16:0) => Cytidine monophosphate + Hydrogen Ion + CL(12:0/14:1(9Z)/22:1(11Z)/24:1(11Z)); enzyme: Cardiolipin synthase (CMP-forming) (CRD1); EC 2.7.8.41
10. CL(12:0/14:1(9Z)/22:1(11Z)/24:1(11Z)) => CL(12:0/14:1(9Z)/22:1(11Z)/24:1(11Z)) (the change is not specified)
11. CL(12:0/14:1(9Z)/22:1(11Z)/24:1(11Z)) => 1-MLCL(0:0/16:0/16:0/16:0); enzyme: lipase Cldp1 (CENPK1137D_3078)
12. 1-MLCL(0:0/16:0/16:0/16:0) => 2-MLCL(16:0/16:0/16:0/0:0)
13. 2-MLCL(16:0/16:0/16:0/0:0) => 2-MLCL(16:0/16:0/16:0/0:0) (the change is not specified)
14. 2-MLCL(16:0/16:0/16:0/0:0) => CL(12:0/14:1(9Z)/22:1(11Z)/24:1(11Z)); enzyme: transacylase Taz1p (CENPK1137D_1833)

Proteins
Glycerol-3-phosphate O-acyltransferase 2 (GPT2, P36148); Glycerol-3-phosphate O-acyltransferase 1 (SCT1, P32784); acyl-CoA:lyso-phospholipid acyltransferase (ALE1, Q08548); Probable 1-acyl-sn-glycerol-3-phosphate acyltransferase (SLC1, P33333); Lipase 4 (TGL4, P36165); Lysophosphatidic acid:oleoyl-CoA acyltransferase 1 (LOA1, Q06508); Lipase 5 (TGL5, Q12043); CDP-diacylglycerol--glycerol-3-phosphate 3-phosphatidyltransferase (PGS1, P25578); Phosphatidate cytidylyltransferase, mitochondrial (TAM41, P53230); Phosphatidylglycerophosphatase GEP4, mitochondrial (GEP4, P38812); Protein UPS1, mitochondrial (UPS1, Q05776); Mitochondrial distribution and morphology protein 34 (MDM34, P53083); Phosphatidate cytidylyltransferase (CDS1, P38221); Mitochondrial distribution and morphology protein 35 (MDM35, O60200); Maintenance of mitochondrial morphology protein 1 (MMM1, P41800); Mitochondrial distribution and morphology protein 10 (MDM10, P18409); Mitochondrial distribution and morphology protein 12 (MDM12, Q92328); Cardiolipin synthase (CMP-forming) (CRD1, Q07560); lipase Cldp1 (CENPK1137D_3078, N1P9W4); transacylase Taz1p (CENPK1137D_1833, N1NWI7)

Metabolites
(2E)-Hexadecenoyl-CoA; 1-MLCL(0:0/16:0/16:0/16:0); 1-palmitoylglycerol 3-phosphate; 2-MLCL(16:0/16:0/16:0/0:0); CDP-DG(12:0/14:1(9Z)); CDP-DG(16:0/16:0); CL(12:0/14:1(9Z)/22:1(11Z)/24:1(11Z)); Coenzyme A; Cytidine monophosphate; Cytidine triphosphate; Glycerol 3-phosphate; Glycerone phosphate; Hydrogen Ion; NADP; NADPH; PA(12:0/14:1(9Z)); PG(16:0/16:0); PGP(16:0/16:0); Palmityl-CoA; Phosphate; Pyrophosphate; Water

References
PMID 8196651, PMID 7961476, PMID 15210723, PMID 7476212, PMID 8789261, PMID 9169874, PMID 11544256, PMID 8196765, PMID 24374639, PMID 7608137, PMID 1332308, PMID 8972579, PMID 8203164